Sco4_ver4 (Streptomyces_coelicolor-GEM): Arginine and Proline Metabolism
Organism: Streptomyces coelicolor A3(2)
37 reactions and 49 genes.

1. acetylornithine transaminase (ACOTA), EC 2.6.1.11
   2-Oxoglutarate + N2-Acetyl-L-ornithine <=> L-Glutamate + N-Acetyl-L-glutamate 5-semialdehyde  (cytoplasm)
   Genes: x(194)

2. N-acetyl-g-glutamyl-phosphate reductase (AGPR), EC 1.2.1.38
   NADP+ + Phosphate + N-Acetyl-L-glutamate 5-semialdehyde <=> NADPH + H+ + N-Acetyl-L-glutamyl 5-phosphate  (cytoplasm)
   Genes: x(197)

3. N-acetylglutamate synthase (ACGS), EC 2.3.1.1
   Acetyl-CoA + L-Glutamate => CoA + H+ + N-Acetyl-L-glutamate  (cytoplasm)
   Genes: x(196) or or or x(536)

4. acetylglutamate kinase (ACGK), EC 2.7.2.8
   ATP + N-Acetyl-L-glutamate => ADP + N-Acetyl-L-glutamyl 5-phosphate  (cytoplasm)
   Genes: x(195)

5. ornithine transacetylase (ORNTAC), EC 2.3.1.35
   L-Glutamate + N2-Acetyl-L-ornithine <=> N-Acetyl-L-glutamate + Ornithine  (cytoplasm)
   Genes: x(196)

6. ornithine carbamoyltransferase (irreversible) (OCBTi), EC 2.1.3.3
   Carbamoyl phosphate + Ornithine => H+ + Phosphate + L-Citrulline  (cytoplasm)
   Genes: x(966)

7. argininosuccinate synthase (ARGSS), EC 6.3.4.5
   L-Aspartate + ATP + L-Citrulline => H+ + AMP + Diphosphate + N(omega)-(L-Arginino)succinate  (cytoplasm)
   Genes: x(1135)

8. argininosuccinate lyase (ARGSL), EC 4.3.2.1
   N(omega)-(L-Arginino)succinate <=> L-Arginine + Fumarate  (cytoplasm)
   Genes: x(193)

9. Arginine Deiminase (ARGD), EC 3.5.3.6
   H2O + L-Arginine => Ammonium + L-Citrulline  (cytoplasm)
   Genes: x(50) or or or x(965)

10. Ornithine Decarboxylase (ORNDC), EC 4.1.1.17
   H+ + Ornithine => CO2 + Putrescine  (cytoplasm)
   Genes: x(979)

11. Putrescine Transaminase (PTRCTA), EC 2.6.1.29
   2-Oxoglutarate + Putrescine => L-Glutamate + 4-Aminobutanal  (cytoplasm)
   Genes: x(136)

12. Aminobutyraldehyde dehydrogenase (ABUTD), EC 1.2.1.19
   H2O + NAD+ + 4-Aminobutanal => 2 H+ + NADH + 4-Aminobutanoate  (cytoplasm)
   Genes: x(902) or or or x(906)

13. 4-aminobutyrate transaminase (ABTA), EC 2.6.1.19
   2-Oxoglutarate + 4-Aminobutanoate => L-Glutamate + Succinic semialdehyde  (cytoplasm)
   Genes: x(911) or or or x(1133)

14. glutamate 5-kinase (GLU5K), EC 2.7.2.11
   L-Glutamate + ATP => ADP + L-Glutamate 5-phosphate  (cytoplasm)
   Genes: x(392)

15. glutamate-5-semialdehyde dehydrogenase (G5SD), EC 1.2.1.41
   NADPH + H+ + L-Glutamate 5-phosphate => NADP+ + Phosphate + L-Glutamate 5-semialdehyde  (cytoplasm)
   Genes: x(391)

16. L-glutamate 5-semialdehyde dehydratase (spontaneous) (G5SADs)
   L-Glutamate 5-semialdehyde => H+ + H2O + 1-Pyrroline-5-carboxylate  (cytoplasm)
   Genes: x(1209)

17. 1-pyrroline-5-carboxylate dehydrogenase (P5CD), EC 1.5.1.12
   2 H2O + NAD+ + 1-Pyrroline-5-carboxylate => H+ + NADH + L-Glutamate  (cytoplasm)
   Genes: x(875)

18. pyrroline-5-carboxylate reductase (P5CR), EC 1.5.1.2
   NADPH + 2 H+ + 1-Pyrroline-5-carboxylate => NADP+ + L-Proline  (cytoplasm)
   Genes: x(532)

19. Proline dehydrogenase (PROD2), EC 1.5.99.8
   L-Proline + FAD => H+ + 1-Pyrroline-5-carboxylate + FADH2  (cytoplasm)
   Genes: SCO5519

20. L-Glutamate 5-semialdehyde:NAD+ oxidoreductase (PUTA3), EC 1.5.1.12
   H2O + NAD+ + L-Glutamate 5-semialdehyde => 2 H+ + NADH + L-Glutamate  (cytoplasm)
   Genes: x(875)

21. succinate-semialdehyde dehydrogenase (NADP) (SSALy), EC 1.2.1.16
   NADP+ + H2O + Succinic semialdehyde => NADPH + 2 H+ + Succinate  (cytoplasm)
   Genes: x(116) or or or x(722) or or or x(1134)

22. ornithine transaminase (ORNTA), EC 2.6.1.13
   2-Oxoglutarate + Ornithine => L-Glutamate + L-Glutamate 5-semialdehyde  (cytoplasm)
   Genes: x(118)

23. adenosylmethionine decarboxylase (ADMDC), EC 4.1.1.50
   H+ + S-Adenosyl-L-methionine => CO2 + S-Adenosylmethioninamine  (cytoplasm)

24. aminopropylcadaverine synthase (APCS), EC 2.5.1.16
   S-Adenosylmethioninamine + 1,5-Diaminopentane => H+ + 5-Methylthioadenosine + N-3-aminopropyl-1,5-diaminopentane  (cytoplasm)
   Genes: x(580) or or or x(366)

25. methylthioadenosine nucleosidase (MTAN), EC 3.2.2.16
   H2O + 5-Methylthioadenosine => Adenine + 5-Methylthio-D-ribose  (cytoplasm)
   Genes: x(859)

26. agmatine deiminase (AGMD), EC 3.5.3.12
   H2O + Agmatine => Ammonium + N-Carbamoylputrescine  (cytoplasm)
   Genes: x(881)

27. N-carbamoylputrescine amidase (CPTRCA), EC 3.5.1.53
   2 H+ + H2O + N-Carbamoylputrescine => CO2 + Ammonium + Putrescine  (cytoplasm)
   Genes: x(1031)

28. agmatinase (AGMT), EC 3.5.3.11
   H2O + Agmatine => Putrescine + Urea  (cytoplasm)
   Genes: x(420)

29. urease (UREA), EC 3.5.1.5
   2 H+ + H2O + Urea => CO2 + 2 Ammonium  (cytoplasm)
   Genes: (x(122) or and or x(123) or and or x(124)) or or or (x(879) or and or x(880))

30. aminopeptidase (pro-gly) (AMPTASEPG), EC 3.4.11.2
   H2O + L-Prolinylglycine => Glycine + L-Proline  (cytoplasm)
   Genes: x(289) or or or x(401) or or or x(403)

31. carbamoyl-phosphate synthase (glutamine-hydrolysing) (CBPS), EC 6.3.5.5
   H2O + 2 ATP + L-Glutamine + Bicarbonate => 2 H+ + L-Glutamate + 2 ADP + Phosphate + Carbamoyl phosphate  (cytoplasm)
   Genes: x(167) or and or x(168)

32. L-hydroxyproline reductase (NADP) (HPROb), EC 1.5.1.2
   NADPH + 2 H+ + L-1-Pyrroline-3-hydroxy-5-carboxylate => NADP+ + trans-4-Hydroxy-L-proline  (cytoplasm)
   Genes: x(532)

33. L-1-pyrroline-3-hydroxy-5-carboxylate dehydrogenase (PHCD), EC 1.5.1.12
   2 H2O + NAD+ + L-1-Pyrroline-3-hydroxy-5-carboxylate => H+ + NADH + L-erythro-4-Hydroxyglutamate  (cytoplasm)
   Genes: x(875)

34. L-erythro-4-Hydroxyglutamate:2-oxoglutarate aminotransferase (EHGLAT), EC 2.6.1.1
   2-Oxoglutarate + L-erythro-4-Hydroxyglutamate => L-Glutamate + 4-Hydroxy-2-oxoglutarate  (cytoplasm)
   Genes: x(709) or or or x(581)

35. 2-dehydro-3-deoxy-phosphogluconate aldolase (DDPGA), EC 4.1.2.16
   4-Hydroxy-2-oxoglutarate <=> Pyruvate + Glyoxylate  (cytoplasm)
   Genes: x(81) or or or x(355) or or or x(555) or or or x(561)

36. L-1-Pyrroline-3-hydroxy-5-carboxylate spontaneous conversion to L-4-Hydroxyglutamate semialdehyde (PHCHGS)
   H+ + H2O + L-1-Pyrroline-3-hydroxy-5-carboxylate <=> L-4-Hydroxyglutamate semialdehyde  (cytoplasm)
   Genes: x(1209)

37. L-4-hydroxyglutamate semialdehyde dehydrogenase (4HGLSD), EC 1.5.1.12
   H2O + NAD+ + L-4-Hydroxyglutamate semialdehyde => 2 H+ + NADH + L-erythro-4-Hydroxyglutamate  (cytoplasm)
   Genes: x(875)